Porphyrin and chlorophyll metabolism in Lactobacillus helveticus
Subsystem of 1587.750 (emmamglass/ProbioticsAndWomensHealth), a genome-scale metabolic model of Lactobacillus helveticus. It holds 11 reactions and 14 genes.
The model file names no subsystems; reactions are grouped by the subsystem or pathway that their identifiers have in BiGG, VMH, KEGG or MetaCyc, so a group may be only a fragment of its pathway.
Gene identifiers with a prefix, such as fpra:CG447_11805, appear to be sequence matches in KEGG and can belong to other species.

- Cobalt-precorrin 5B + S-Adenosyl-L-methionine ⇌ Cobalt-precorrin 6 + S-Adenosyl-homocysteine + H+ in the cytosol. S-Adenosyl-L-Methionine:Cobalt-Precorrin-5B (C1)-Methyltransferase (EC 2.1.1.195), encoded by fpra:CG447_11805 or fpa:FPR_29210 or pth:PTH_0951 or fpr:FP2_02770.
- Precorrin 3B + S-Adenosyl-L-methionine ⇌ Precorrin 4 + S-Adenosyl-homocysteine + 2 H+ in the cytosol. S-Adenosyl-L-methionine:precorrin-3B C17-methyltransferase (EC 2.1.1.131), encoded by fgo:C4N16_00305.
- Cobalt-precorrin 3 + S-Adenosyl-L-methionine ⇌ Cobalt-precorrin 4 + S-Adenosyl-homocysteine + H+ in the cytosol. precorrin-3B C17-methyltransferase (EC 2.1.1.131), encoded by fgo:C4N16_00305.
- Cobinamide + ATP ⇌ Adenosyl cobinamide + Triphosphate in the cytosol. ATP:cobinamide Cobeta-adenosyltransferase (EC 2.5.1.17), encoded by lhr:R0052_00310.
- Cob(I)yrinate diamide + ATP ⇌ Adenosyl cobyrinate diamide + Triphosphate in the cytosol. ATP:cob(I)yrinic acid-a,c-diamide Cobeta-adenosyltransferase (EC 2.5.1.17), encoded by lhr:R0052_00310.
- Cbl + ATP ⇌ Calomide + Triphosphate in the cytosol. Atp:Cob(I)Alamin Co-Beta-Adenosyltransferase (EC 2.5.1.17), encoded by lhr:R0052_00310.
- 4 H2O + 4 ATP + 4 L-Glutamine + Adenosyl cobyrinate diamide ⇌ Adenosylcobyric acid + 4 ADP + 4 Phosphate + 4 L-Glutamate + 4 H+ in the cytosol. adenosylcobyric acid synthase (glutamine-hydrolysing) (EC 6.3.5.10), encoded by mvo:Mvol_0831.
- Sirohydrochlorin + Fe2+ ⇌ Siroheme + 2 H+ in the cytosol. Sirohydrochlorin Ferrochelatase (EC 4.99.1.4), encoded by lhr:R0052_10035.
- Co2+ + Sirohydrochlorin ⇌ Cobalt-precorrin 2 + 2 H+ in the cytosol. Anaerobic Cobalt Chelatase (EC 4.99.1.3), encoded by lgo:JCM16774_2166 or kal:KALB_1452.
- Dimethylbenzimidazole + Nicotinate ribonucleotide ⇌ H+ + Niacin + alpha-Ribazole 5'-phosphate in the cytosol. CobT (EC 2.4.2.21), encoded by bpl:BURPS1106A_1037.
- alpha-Ribazole 5'-phosphate + H2O → alpha-Ribazole + Phosphate in the cytosol. alpha-ribazole 5-phosphate phosphatase (EC 3.1.3.73), encoded by hpk:Hprae_1538 or lot:AXF11_05670 or thep:DYI95_010310.

Genes: fpra:CG447_11805, fpa:FPR_29210, pth:PTH_0951, fpr:FP2_02770, hpk:Hprae_1538, lot:AXF11_05670, thep:DYI95_010310, lhr:R0052_00310, lhr:R0052_10035, fgo:C4N16_00305, mvo:Mvol_0831, lgo:JCM16774_2166, kal:KALB_1452, bpl:BURPS1106A_1037